A KEGG organism pathway
Organism: Streptomyces noursei ATCC 11455 (Prokaryotes > Bacteria > Actinomycetota > Streptomyces)
The steps and any description are KEGG's general ones. This genome's genes are matched to them by orthology.

Reaction sequence 1 (genes listed for only part of it)
1) p-Xylene => 4-Methylbenzyl alcohol. Reaction R05288. No gene is listed for this step.
2) 4-Methylbenzyl alcohol => p-Tolualdehyde. 4-Methylbenzyl alcohol + NAD+ <=> p-Tolualdehyde + NADH + H+ (R05282, EC 1.1.1.90). Catalysed by aryl-alcohol dehydrogenase: geoA (SNOUR_39080).
3) p-Tolualdehyde => Toluate. p-Tolualdehyde + NADP+ + H2O <=> Toluate + NADPH + H+ (R05289, EC 1.2.1.28). Catalysed by benzaldehyde dehydrogenase (NAD): SNOUR_11925.
4) New starting compound: o-Xylene => 2-Methylbenzyl alcohol. Reaction R05442. No gene is listed for this step.
5) 2-Methylbenzyl alcohol => 2-Methylbenzaldehyde. 2-Methylbenzyl alcohol + NAD+ <=> 2-Methylbenzaldehyde + NADH + H+ (R05348, EC 1.1.1.90). Catalysed by aryl-alcohol dehydrogenase: geoA.
6) 2-Methylbenzaldehyde => o-Toluate. 2-Methylbenzaldehyde + NADP+ + H2O <=> o-Toluate + NADPH + H+ (R05663, EC 1.2.1.28). Catalysed by benzaldehyde dehydrogenase (NAD): SNOUR_11925.
7) New starting compound: m-Xylene => 3-Methylbenzyl alcohol. Reaction R05443. No gene is listed for this step.
8) 3-Methylbenzyl alcohol => 3-Methylbenzaldehyde. 3-Methylbenzyl alcohol + NAD+ <=> 3-Methylbenzaldehyde + NADH + H+ (R05347, EC 1.1.1.90). Catalysed by aryl-alcohol dehydrogenase: geoA.
9) 3-Methylbenzaldehyde => m-Methylbenzoate. 3-Methylbenzaldehyde + NADP+ + H2O <=> m-Methylbenzoate + NADPH + H+ (R05664, EC 1.2.1.28). Catalysed by benzaldehyde dehydrogenase (NAD): SNOUR_11925.

This pathway is Xylene degradation - Streptomyces noursei ATCC 11455.
KEGG pathway snr00622
Class: Metabolism > Xenobiotics biodegradation and metabolism
